1496.3137.PATRIC.KEGGprot.bhi (csbl/cdifficile_diet_interactions): Sulfur metabolism
Organism: an organism or community that the file does not name
4 reactions and 6 genes.
The model file names no subsystems; reactions are grouped by the subsystem or pathway that their identifiers have in BiGG, VMH, KEGG or MetaCyc, so a group may be only a fragment of its pathway.
Identifiers like vfi:VF_A0081 are KEGG genes, often of other species, which seem to stand in for this genome's matching genes.

reaction | equation | compartment | EC | gene rule | PMID
dimethyl sulfide:menaquinone oxidoreductase | Methyl sulfide + H2O + mql7 <=> DMSO + Menaquinol | cytosol | 1.8.5.3 | vfi:VF_A0081 | -
3'-Phospho-5'-Adenylyl Sulfate 3'-Phosphohydrolase | H2O + 3-phosphoadenylylsulfate => Phosphate + APS | cytosol | 3.1.3.7 | oho:Oweho_1258 or cdc:CD196_1175 | -
alkanesulfonate, reduced-FMN:oxygen oxidoreductase | Alkanesulfonate + O2 + FMNH2 <=> H2O + FMN + Sulfite + RCHO | cytosol | 1.14.14.5 | snl:BJD96_01550 or pam:PANA_1376 | -
thiosulfate:cyanide sulfurtranserase | HCN + H2S2O3 <=> Thiocyanate + H+ + Sulfite | cytosol | 2.8.1.1 | cdf:CD630_15350 | -